One subsystem of 2702.446 (emmamglass/bacterialvaginosis_interactions), a genome-scale metabolic model of Gardnerella vaginalis: 3 reactions and 2 genes.
The model file names no subsystems; reactions are grouped by the subsystem or pathway that their identifiers have in BiGG, VMH, KEGG or MetaCyc, so a group may be only a fragment of its pathway.
Gene identifiers with a prefix, such as gva:HMPREF0424_0214, appear to be sequence matches in KEGG and can belong to other species.

- Pyridoxol + NADP <-> Pyridoxal + NADPH + H+ in the cytosol. PYRIDOXINE-4-DEHYDROGENASE-RXN (EC 1.1.1.65), encoded by gva:HMPREF0424_0214.
- ATP + Pyridoxal <-> ADP + Pyridoxal phosphate + H+ in the cytosol. ATP:pyridoxal 5'-phosphotransferase (EC 2.7.1.35), no gene assigned.
- 4-(Phosphonooxy)-threonine + H2O -> 4-Hydroxy-L-threonine + Phosphate in the cytosol. O-Phospho-4-hydroxy-L-threonine phospho-lyase (adding water) (EC 4.2.3.1), encoded by gva:HMPREF0424_1019.

Genes: gva:HMPREF0424_0214, gva:HMPREF0424_1019

Subsystem: Vitamin B6 metabolism